Organism: Homo sapiens
Category: Metabolic

Summary
A triglyceride (TG, triacylglycerol, TAG, or triacylglyceride) is an ester derived from glycerol and three fatty acids. Triglycerides are the main constituents of body fat in humans and other animals, as well as vegetable fat. They are also present in the blood to enable the bidirectional transference of adipose fat and blood glucose from the liver, and are a major component of human skin oils. (Wikipedia) De novo biosynthesis of triglycerides is also known as the phosphatidic acid pathway, and it is mainly associated with the liver and adipose tissue. All membrane-localized enzymes are coloured dark green in the image. First, dihydroxyacetone phosphate (or glycerone phosphate) from glycolysis is used by the cytosolic enzyme glycerol-3-phosphate dehydrogenase [NAD(+)] to synthesize sn-glycerol 3-phosphate. Second, the mitochondrial outer membrane enzyme glycerol-3-phosphate acyltransferase esterifies an acyl-group to the sn-1 position of sn-glycerol 3-phosphate to form 1-acyl-sn-glycerol 3-phosphate (lysophosphatidic acid or LPA). The next three steps are localized to the endoplasmic reticulum membrane. The enzyme 1-acyl-sn-glycerol-3-phosphate acyltransferase converts LPA into phosphatidic acid (1,2-diacyl-sn-glycerol 3-phosphate) by esterifying an acyl-group to the sn-2 position of the glycerol backbone. Next, magnesium-dependent phosphatidate phosphatase catalyzes the conversion of phosphatidic acid into diacylglycerol. Last, the enzyme diacylglycerol O-acyltransferase synthesizes triacylglycerol from diacylglycerol and a fatty acyl-CoA.

Reactions and transport
1. NADH + Dihydroxyacetone phosphate + Hydrogen Ion => NAD + Glycerol 3-phosphate; catalysed by Glycerol-3-phosphate dehydrogenase [NAD(+)], cytoplasmic (GPD1)
2. Heneicosanoyl-CoA + Glycerol 3-phosphate => Coenzyme A + LPA(21:0/0:0); catalysed by Glycerol-3-phosphate acyltransferase 1, mitochondrial (GPAM)
3. Anteisoheneicosanoyl-CoA + LPA(21:0/0:0) => Coenzyme A + PA(21:0/a-21:0); catalysed by 1-acyl-sn-glycerol-3-phosphate acyltransferase alpha (AGPAT1)
4. PA(21:0/a-21:0) + Water => DG(21:0/a-21:0/0:0) + Phosphate; catalysed by Phosphatidate phosphatase LPIN1 (LPIN1)
5. Anteisopentadecanoyl-CoA + DG(21:0/a-21:0/0:0) => Coenzyme A + TG(21:0/a-21:0/a-15:0); catalysed by Diacylglycerol O-acyltransferase 1 (DGAT1)

Linked pathways
Glycolysis via Dihydroxyacetone phosphate

Proteins
Glycerol-3-phosphate acyltransferase 1, mitochondrial (GPAM, Q9HCL2); Glycerol-3-phosphate dehydrogenase [NAD(+)], cytoplasmic (GPD1, P21695); 1-acyl-sn-glycerol-3-phosphate acyltransferase alpha (AGPAT1, Q99943); Diacylglycerol O-acyltransferase 1 (DGAT1, O75907); Phosphatidate phosphatase LPIN1 (LPIN1, Q14693)

Metabolites
Anteisoheneicosanoyl-CoA; Anteisopentadecanoyl-CoA; Coenzyme A; DG(21:0/a-21:0/0:0); Dihydroxyacetone phosphate; Glycerol 3-phosphate; Heneicosanoyl-CoA; Hydrogen Ion; LPA(21:0/0:0); NAD; NADH; PA(21:0/a-21:0); Phosphate; TG(21:0/a-21:0/a-15:0); Water

References
PMID 18238778, PMID 21873652, PMID 16214399, PMID 8944226, PMID 24549054, PMID 7772607, PMID 14702039, PMID 17974005

Pathway: De Novo Triacylglycerol Biosynthesis TG(21:0/a-21:0/a-15:0) (SMP0035618, PW036520)